Energy Metabolism in an organism or community that the file does not name
Subsystem of SRR9220542.asm1 (Gibbons-Lab/2021_microbiome_course_data), a genome-scale metabolic model of an organism or community that the file does not name. It holds 7 reactions and 15 genes.
The model file names no subsystems; reactions are grouped by the subsystem or pathway that their identifiers have in BiGG, VMH, KEGG or MetaCyc, so a group may be only a fragment of its pathway.

1. Cytochrome-c oxidase (2 protons translocated) periplasm (CYOO2pp), EC 1.9.3.1
   2 Ferrocytochrome C [cytosol] + 4 H+ [cytosol] + 0.5 O2 [cytosol] → 2 Ferricytochrome c [cytosol] + H2O [cytosol] + 2 H+ [periplasm]
   Genes: k141_181_13 and k141_181_14

2. Cytochrome b Cytochrome c electron transfer (CYTBCYTC)
   Ferricytochrome c + Ferrocytochrome c C42H53FeN8O6S2 ⇌ Ferricytochrome b + Ferrocytochrome C  (cytosol)
   Genes: k141_141_2

3. Cytochrome b Menaquinone oxidoreductase (CYTBMQOR2pp)
   2 Ferricytochrome b [cytosol] + Menaquinol 8 [cytosol] → 2 Ferrocytochrome c C42H53FeN8O6S2 [cytosol] + 2 H+ [periplasm] + Menaquinone 8 [cytosol]
   Genes: k141_207_26

4. Menaquinone:FAD oxidoreductase (FADMQOR)
   Flavin adenine dinucleotide reduced + Menaquinone 8 → Flavin adenine dinucleotide oxidized + Menaquinol 8  (cytosol)
   Genes: k141_26_69 or k141_54_2 or k141_54_3

5. Menaquinone cytochrome oxidoreductase (periplasmic) 3 proton translocated / 2e- (CYTMQOR3pp)
   2 Ferricytochrome c [cytosol] + H+ [cytosol] + Menaquinol 8 [cytosol] → 2 Ferrocytochrome C [cytosol] + 3 H+ [periplasm] + Menaquinone 8 [cytosol]
   Genes: k141_299_8

6. Formate Dehydrogenase (menaquinone-8) (periplasm) 2 protons (FDH5r2pp), EC 1.2.2.1
   Formate [periplasm] + 3 H+ [cytosol] + Menaquinone 8 [cytosol] → CO2 [periplasm] + 2 H+ [periplasm] + Menaquinol 8 [cytosol]
   Genes: k141_232_4 and k141_232_5

7. Hydrogenase (menaquinone8: 2 protons) (HYD2)
   Hydrogen [cytosol] + 2 H+ [cytosol] + Menaquinone 8 [cytosol] → 2 H+ [extracellular space] + Menaquinol 8 [cytosol]
   Genes: k141_133_51 and k141_133_69 and k141_133_70 and k141_196_9 and k141_214_15

Genes: k141_181_13, k141_181_14, k141_141_2, k141_207_26, k141_299_8, k141_26_69, k141_54_2, k141_54_3, k141_232_4, k141_232_5, k141_133_51, k141_133_69, k141_133_70, k141_196_9, k141_214_15